# Ribosome - Azotobacter vinelandii CA
KEGG pathway avl03010
Organism: Azotobacter vinelandii CA (Prokaryotes > Bacteria > other Gammaproteobacteria > Azotobacter)
Projected from a reference pathway through KEGG orthologs, so not all of it need apply to this organism.
Class: Genetic Information Processing > Translation

Genes:
- AvCA_55000: 16S ribosomal RNA [K01977]
- AvCA_55030: 16S ribosomal RNA [K01977]
- AvCA_55060: 16S ribosomal RNA [K01977]
- AvCA_55110: 16S ribosomal RNA [K01977]
- AvCA_55140: 16S ribosomal RNA [K01977]
- AvCA_55170: 16S ribosomal RNA [K01977]
- AvCA_55010: 23S ribosomal RNA [K01980]
- AvCA_55040: 23S ribosomal RNA [K01980]
- AvCA_55070: 23S ribosomal RNA [K01980]
- AvCA_55100: 23S ribosomal RNA [K01980]
- AvCA_55130: 23S ribosomal RNA [K01980]
- AvCA_55160: 23S ribosomal RNA [K01980]
- AvCA_55020: 5S ribosomal RNA [K01985]
- AvCA_55050: 5S ribosomal RNA [K01985]
- AvCA_55080: 5S ribosomal RNA [K01985]
- AvCA_55090: 5S ribosomal RNA [K01985]
- AvCA_55120: 5S ribosomal RNA [K01985]
- AvCA_55150: 5S ribosomal RNA [K01985]
- rpsA (AvCA_15870): 30S ribosomal protein S1 [K02945]
- rpsB (AvCA_38990): 30S ribosomal protein S2 [K02967]
- rpsC (AvCA_06310): 30S ribosomal protein S3 [K02982]
- rpsD (AvCA_06490): 30S ribosomal protein S4 [K02986]
- rpsE (AvCA_06420): 30S ribosomal protein S5 [K02988]
- rpsF (AvCA_07640): 30S ribosomal protein S6 [K02990]
- rpsG (AvCA_06200): 30S ribosomal protein S7 [K02992]
- AvCA_06390: 30S ribosomal protein S8 [K02994]
- rpsI (AvCA_13050): 30S ribosomal protein S9 [K02996]
- rpsJ (AvCA_06240): 30S ribosomal protein S10 [K02946]
- AvCA_06480: 30S ribosomal protein S11 [K02948]
- rpsL (AvCA_06190): 30S ribosomal protein S12 [K02950]
- rpsM (AvCA_06470): 30S ribosomal protein S13 [K02952]
- rpsN (AvCA_06380): 30S ribosomal protein S14 [K02954]
- rpsO (AvCA_42790): 30S ribosomal protein S15 [K02956]
- rpsP (AvCA_39560): 30S ribosomal protein S16 [K02959]
- rpsQ (AvCA_06340): 30S ribosomal protein S17 [K02961]
- rpsR (AvCA_07650): 30S ribosomal protein S18 [K02963]
- rpsS (AvCA_06290): 30S ribosomal protein S19 [K02965]
- rpsT (AvCA_40720): 30S ribosomal protein S20 [K02968]
- rpsU (AvCA_46980): 30S ribosomal protein S21 [K02970]
- rplA (AvCA_06130): 50S ribosomal protein L1 [K02863]
- rplB (AvCA_06280): 50S ribosomal protein L2 [K02886]
- rplC (AvCA_06250): 50S ribosomal protein L3 [K02906]
- rplD (AvCA_06260): 50S ribosomal protein L4 [K02926]
- rplE (AvCA_06370): 50S ribosomal protein L5 [K02931]
- AvCA_06400: 50S ribosomal protein L6 [K02933]
- rplI (AvCA_07670): 50S ribosomal protein L9 [K02939]
- rplJ (AvCA_06150): 50S ribosomal protein L10 [K02864]
- rplK (AvCA_06120): 50S ribosomal protein L11 [K02867]
- rplL (AvCA_06160): 50S ribosomal protein L7/L12 [K02935]
- rplM (AvCA_13040): 50S ribosomal protein L13 [K02871]
- rplN (AvCA_06350): 50S ribosomal protein L14 [K02874]
- rplO (AvCA_06440): 50S ribosomal protein L15 [K02876]
- rplP (AvCA_06320): 50S ribosomal protein L16 [K02878]
- rplQ (AvCA_06510): 50S ribosomal protein L17 [K02879]
- rplR (AvCA_06410): 50S ribosomal protein L18 [K02881]
- rplS (AvCA_39530): 50S ribosomal protein L19 [K02884]
- rplT (AvCA_20450): 50S ribosomal protein L20 [K02887]
- rplU (AvCA_40790): 50S ribosomal protein L21 [K02888]
- rplV (AvCA_06300): 50S ribosomal protein L22 [K02890]
- rplW (AvCA_06270): 50S ribosomal protein L23 [K02892]
- rplX (AvCA_06360): 50S ribosomal protein L24 [K02895]
- AvCA_41530: 50S ribosomal protein L25/general stress protein Ctc [K02897]
- rpmA (AvCA_40780): 50S ribosomal protein L27 [K02899]
- rpmB (AvCA_48050): 50S ribosomal protein L28 [K02902]
- rpmC (AvCA_06330): 50S ribosomal protein L29 [K02904]
- rpmD (AvCA_06430): 50S ribosomal protein L30 [K02907]
- rpmE (AvCA_45340): ribosomal protein L31 [K02909]
- rpmF (AvCA_14890): 50S ribosomal protein L32 [K02911]
- rpmG (AvCA_48040): 50S ribosomal protein L33 [K02913]
- rpmH (AvCA_52480): 50S ribosomal protein L34 [K02914]
- rpmI (AvCA_20440): 50S ribosomal protein L35 [K02916]
- rpmJ (AvCA_06460): 50S ribosomal protein L36 [K02919]
